A KEGG organism pathway
Organism: Salvelinus sp. IW2-2015 (Arctic char) (Eukaryotes > Animals > Fishes > other Teleostei)
Projected from a reference pathway through KEGG orthologs, so not all of it need apply to this organism.

## Reaction sequence 1
1. Glycine => 5-Aminolevulinate. Succinyl-CoA + Glycine <=> 5-Aminolevulinate + CoA + CO2 (R00830, EC 2.3.1.37). Catalysed by 5-aminolevulinate synthase: alas2 (111966395), 111976613, 112071095, 112073439.
2. 5-Aminolevulinate => Porphobilinogen. 2 5-Aminolevulinate <=> Porphobilinogen + 2 H2O (R00036, EC 4.2.1.24). Catalysed by porphobilinogen synthase: 111961630, 111964000.
3. Porphobilinogen => Hydroxymethylbilane. 4 Porphobilinogen + H2O <=> Hydroxymethylbilane + 4 Ammonia (R00084, EC 2.5.1.61). Catalysed by hydroxymethylbilane synthase: 111949643, hmbsa (111950347), hmbsb (111960575).
4. Hydroxymethylbilane => Uroporphyrinogen III. Hydroxymethylbilane <=> Uroporphyrinogen III + H2O (R03165, EC 4.2.1.75). Catalysed by uroporphyrinogen-III synthase: uros (112076591).
5. Uroporphyrinogen III => Coproporphyrinogen III. Uroporphyrinogen III <=> Coproporphyrinogen III + 4 CO2 (R03197, EC 4.1.1.37). Catalysed by uroporphyrinogen decarboxylase: 111957272, 111979710.
6. Coproporphyrinogen III => Protoporphyrinogen IX. Coproporphyrinogen III + Oxygen <=> Protoporphyrinogen IX + 2 CO2 + 2 H2O (R03220, EC 1.3.3.3). Catalysed by coproporphyrinogen III oxidase: cpox (111952506), 111975521.
7. Protoporphyrinogen IX => Protoporphyrin. Protoporphyrinogen IX + 3 Oxygen <=> Protoporphyrin + 3 Hydrogen peroxide (R03222, EC 1.3.3.4). Catalysed by protoporphyrinogen/coproporphyrinogen III oxidase: 111964888, ppox (111964889).
8. Protoporphyrin => Heme. Protoporphyrin + Fe2+ <=> Heme + 2 H+ (R00310, EC 4.98.1.1). Catalysed by protoporphyrin/coproporphyrin ferrochelatase: fech (112070910).

## Reaction sequence 2
1. L-Tryptophan => L-Formylkynurenine. L-Tryptophan + Oxygen <=> L-Formylkynurenine (R00678, EC 1.13.11.11, 1.13.11.52). Catalysed by tryptophan 2,3-dioxygenase: tdo2a (111965833), 111967580; indoleamine 2,3-dioxygenase: 111951597, ido1 (111957692), 111975044.
2. L-Formylkynurenine => L-Kynurenine. L-Formylkynurenine + H2O <=> Formate + L-Kynurenine (R01959, EC 3.5.1.9). Catalysed by arylformamidase: afmid (112074526).
3. L-Kynurenine => 3-Hydroxy-L-kynurenine. L-Kynurenine + Oxygen + NADPH + H+ <=> 3-Hydroxy-L-kynurenine + NADP+ + H2O (R01960, EC 1.14.13.9). Catalysed by kynurenine 3-monooxygenase: kmo (111951680), 111977827.
4. 3-Hydroxy-L-kynurenine => 3-Hydroxyanthranilate. 3-Hydroxy-L-kynurenine + H2O <=> 3-Hydroxyanthranilate + L-Alanine (R02668, EC 3.7.1.3). Catalysed by kynureninase: 111953727, kynu (111970992).
5. 3-Hydroxyanthranilate => 2-Amino-3-carboxymuconate semialdehyde. 3-Hydroxyanthranilate + Oxygen <=> 2-Amino-3-carboxymuconate semialdehyde (R02665, EC 1.13.11.6). Catalysed by 3-hydroxyanthranilate 3,4-dioxygenase: haao (111978679).
6. 2-Amino-3-carboxymuconate semialdehyde => Quinolinate. Quinolinate + H2O <=> 2-Amino-3-carboxymuconate semialdehyde (R04293). Non-enzymatic.
7. Quinolinate => Nicotinate D-ribonucleotide. Nicotinate D-ribonucleotide + Diphosphate + CO2 <=> Quinolinate + 5-Phospho-alpha-D-ribose 1-diphosphate (R03348, EC 2.4.2.19). Catalysed by nicotinate-nucleotide pyrophosphorylase (carboxylating): 111961232, 112080741.
8. Nicotinate D-ribonucleotide => Deamino-NAD+. ATP + Nicotinate D-ribonucleotide <=> Diphosphate + Deamino-NAD+ (R03005, EC 2.7.7.1, 2.7.7.18). Catalysed by nicotinamide mononucleotide adenylyltransferase: 111957091, nmnat1 (111966490), 111979478, nmnat3 (111979694).
9. Deamino-NAD+ => NAD+. ATP + Deamino-NAD+ + L-Glutamine + H2O <=> AMP + Diphosphate + NAD+ + L-Glutamate (R00257, EC 6.3.5.1). Catalysed by NAD+ synthase (glutamine-hydrolysing): nadsyn1 (111974170).

## Reaction sequence 3 (genes listed for only part of it)
1. 4-Hydroxybenzoate + all-trans-Polyprenyl diphosphate => 4-Hydroxy-3-polyprenylbenzoate. all-trans-Polyprenyl diphosphate + 4-Hydroxybenzoate <=> 4-Hydroxy-3-polyprenylbenzoate + Diphosphate (R05000, EC 2.5.1.39). Catalysed by 4-hydroxybenzoate polyprenyltransferase: coq2 (111957738).
2. 4-Hydroxy-3-polyprenylbenzoate => 3,4-Dihydroxy-5-polyprenylbenzoate. 4-Hydroxy-3-polyprenylbenzoate + 2 Reduced [2Fe-2S] ferredoxin + Oxygen + 2 H+ <=> 3,4-Dihydroxy-5-polyprenylbenzoate + 2 Oxidized [2Fe-2S] ferredoxin + H2O (R08770, EC 1.14.15.45). Catalysed by 4-hydroxy-3-polyprenylbenzoate 5-hydroxylase / 2-methoxy-6-polyprenylphenol 4-hydroxylase: coq6 (111963298).
3. 3,4-Dihydroxy-5-polyprenylbenzoate => 3-Methoxy-4-hydroxy-5-polyprenylbenzoate. 3,4-Dihydroxy-5-polyprenylbenzoate + S-Adenosyl-L-methionine <=> 3-Methoxy-4-hydroxy-5-polyprenylbenzoate + S-Adenosyl-L-homocysteine (R08771, EC 2.1.1.114). Catalysed by polyprenyldihydroxybenzoate methyltransferase / 3-demethylubiquinol 3-O-methyltransferase: 111959183, 111965300.
4. 3-Methoxy-4-hydroxy-5-polyprenylbenzoate => 2-Polyprenyl-6-methoxyphenol. 3-Methoxy-4-hydroxy-5-polyprenylbenzoate <=> 2-Polyprenyl-6-methoxyphenol + CO2 (R08772, EC 4.1.1.130). Catalysed by 4-hydroxy-3-methoxy-5-polyprenylbenzoate decarboxylase: coq4 (111961629), 111964521.
5. 2-Polyprenyl-6-methoxyphenol => 2-Methoxy-6-all-trans-polyprenyl-1,4-benzoquinol. 2-Polyprenyl-6-methoxyphenol + 2 Reduced [2Fe-2S] ferredoxin + Oxygen + 2 H+ <=> 2-Methoxy-6-all-trans-polyprenyl-1,4-benzoquinol + 2 Oxidized [2Fe-2S] ferredoxin + H2O (R13426, EC 1.14.15.46). Catalysed by 4-hydroxy-3-polyprenylbenzoate 5-hydroxylase / 2-methoxy-6-polyprenylphenol 4-hydroxylase: coq6.
6. 2-Methoxy-6-all-trans-polyprenyl-1,4-benzoquinol => 5-Methoxy-2-methyl-3-(all-trans-polyprenyl)benzene-1,4-diol. S-Adenosyl-L-methionine + 2-Methoxy-6-all-trans-polyprenyl-1,4-benzoquinol <=> S-Adenosyl-L-homocysteine + 5-Methoxy-2-methyl-3-(all-trans-polyprenyl)benzene-1,4-diol (R09737, EC 2.1.1.201). Catalysed by 2-methoxy-6-polyprenyl-1,4-benzoquinol methylase: coq5 (111974774).
7. 5-Methoxy-2-methyl-3-(all-trans-polyprenyl)benzene-1,4-diol => 2-Polyprenyl-3-methyl-6-methoxy-1,4-benzoquinone. Reaction R13456. No gene is listed for this step.
8. 2-Polyprenyl-3-methyl-6-methoxy-1,4-benzoquinone => 2-Polyprenyl-3-methyl-5-hydroxy-6-methoxy-1,4-benzoquinone. 2-Polyprenyl-3-methyl-6-methoxy-1,4-benzoquinone + NADH + Oxygen <=> 2-Polyprenyl-3-methyl-5-hydroxy-6-methoxy-1,4-benzoquinone + NAD+ + H2O (R13408, EC 1.14.13.253). Catalysed by 3-demethoxyubiquinone 3-hydroxylase (NADH): coq7 (112078131).
9. 2-Polyprenyl-3-methyl-5-hydroxy-6-methoxy-1,4-benzoquinone => Ubiquinone. 2-Polyprenyl-3-methyl-5-hydroxy-6-methoxy-1,4-benzoquinone + S-Adenosyl-L-methionine <=> Ubiquinone + S-Adenosyl-L-homocysteine (R08781, EC 2.1.1.64). Catalysed by polyprenyldihydroxybenzoate methyltransferase / 3-demethylubiquinol 3-O-methyltransferase: 111959183, 111965300.

## Reaction sequence 4
1. IMP => N6-(1,2-Dicarboxyethyl)-AMP. GTP + IMP + L-Aspartate <=> GDP + Orthophosphate + N6-(1,2-Dicarboxyethyl)-AMP (R01135, EC 6.3.4.4). Catalysed by adenylosuccinate synthase: 111951043, 111954583, 111963232, 111964188, adss2 (111968028), 111968781, 111973328, 111978736.
2. N6-(1,2-Dicarboxyethyl)-AMP => AMP. N6-(1,2-Dicarboxyethyl)-AMP <=> Fumarate + AMP (R01083, EC 4.3.2.2). Catalysed by adenylosuccinate lyase: 111980752, 111981997.
3. AMP => ADP. ATP + AMP <=> 2 ADP (R00127, EC 2.7.4.3). Catalysed by adenylate kinase: 111955088, 111961590, ak1 (111964045), ak7b (111968474), 111971356, ak8 (111974705), ak4 (111976089), ak2 (112069366), 112070492; adenylate kinase: ak6 (112068938); adenylate/nucleoside-diphosphate kinase: ak9 (112069288). Alternatively: Nucleoside triphosphate + AMP <=> NDP + ADP (R00333, EC 2.7.4.10). Catalysed by nucleoside-triphosphate--adenylate kinase: ak3 (111961259), 111981757.
4. ADP => ATP. ATP + NDP <=> ADP + Nucleoside triphosphate (R00331, EC 2.7.4.6). Catalysed by nucleoside-diphosphate kinase: 111967826, 111969701, 111978402, 111980449, 111980681, nme4 (111981539), nme3 (111981541), nme6 (112072457), nme7 (112074174); adenylate/nucleoside-diphosphate kinase: ak9.

## Reaction sequence 5
1. UMP <=> UDP. ATP + UMP <=> ADP + UDP (R00158, EC 2.7.4.14). Catalysed by UMP-CMP kinase: cmpk1 (111956583), 111971837, 111979498; UMP-CMP kinase 2, mitochondrial: cmpk2 (111968379).
2. UDP <=> UTP. ATP + UDP <=> ADP + UTP (R00156, EC 2.7.4.6). Catalysed by nucleoside-diphosphate kinase: 111967826, 111969701, 111978402, 111980449, 111980681, nme4, nme3, nme6, nme7; adenylate/nucleoside-diphosphate kinase: ak9.
3. UTP => CTP. ATP + UTP + Ammonia <=> ADP + Orthophosphate + CTP (R00571, EC 6.3.4.2). Catalysed by CTP synthase: ctps1a (111955084), 111955702, 111959010. Alternatively: ATP + UTP + L-Glutamine + H2O <=> ADP + Orthophosphate + CTP + L-Glutamate (R00573, EC 6.3.4.2). Catalysed by CTP synthase: ctps1a, 111955702, 111959010.
4. CTP <=> CDP. ATP + CDP <=> ADP + CTP (R00570, EC 2.7.4.6). Catalysed by nucleoside-diphosphate kinase: 111967826, 111969701, 111978402, 111980449, 111980681, nme4, nme3, nme6, nme7; adenylate/nucleoside-diphosphate kinase: ak9.

## Reaction sequence 6
1. Tetrahydrofolate => 5,10-Methylenetetrahydrofolate. 5,10-Methylenetetrahydrofolate + Glycine + H2O <=> Tetrahydrofolate + L-Serine (R00945, EC 2.1.2.1). Catalysed by glycine hydroxymethyltransferase: 112069557.
2. 5,10-Methylenetetrahydrofolate <=> 5,10-Methenyltetrahydrofolate. 5,10-Methylenetetrahydrofolate + NADP+ <=> 5,10-Methenyltetrahydrofolate + NADPH (R01220, EC 1.5.1.5). Catalysed by methylenetetrahydrofolate dehydrogenase (NADP+) / methenyltetrahydrofolate cyclohydrolase / formyltetrahydrofolate synthetase: mthfd1b (111968792), mthfd1a (111973247). Alternatively: 5,10-Methylenetetrahydrofolate + NAD+ <=> 5,10-Methenyltetrahydrofolate + NADH (R01218, EC 1.5.1.15). Catalysed by methylenetetrahydrofolate dehydrogenase(NAD+) / 5,10-methenyltetrahydrofolate cyclohydrolase: mthfd2 (111957600), 111975204.
3. 5,10-Methenyltetrahydrofolate <=> 10-Formyltetrahydrofolate. 5,10-Methenyltetrahydrofolate + H2O <=> 10-Formyltetrahydrofolate + H+ (R01655, EC 3.5.4.9). Catalysed by methylenetetrahydrofolate dehydrogenase (NADP+) / methenyltetrahydrofolate cyclohydrolase / formyltetrahydrofolate synthetase: mthfd1b, mthfd1a; methylenetetrahydrofolate dehydrogenase(NAD+) / 5,10-methenyltetrahydrofolate cyclohydrolase: mthfd2, 111975204.
4. 10-Formyltetrahydrofolate => Tetrahydrofolate. Tetrahydrofolate + Formate + ATP <=> ADP + Orthophosphate + 10-Formyltetrahydrofolate (R00943, EC 6.3.4.3). Catalysed by methylenetetrahydrofolate dehydrogenase (NADP+) / methenyltetrahydrofolate cyclohydrolase / formyltetrahydrofolate synthetase: mthfd1b, mthfd1a; monofunctional C1-tetrahydrofolate synthase, mitochondrial: mthfd1l (111972649).

## Reaction sequence 7
1. Pantothenate => D-4'-Phosphopantothenate. ATP + Pantothenate <=> ADP + D-4'-Phosphopantothenate (R03018, EC 2.7.1.33). Catalysed by type II pantothenate kinase: 111967762, pank1b (111977798), 111978261.
2. D-4'-Phosphopantothenate => (R)-4'-Phosphopantothenoyl-L-cysteine. ATP + D-4'-Phosphopantothenate + L-Cysteine <=> AMP + Diphosphate + (R)-4'-Phosphopantothenoyl-L-cysteine (R04230, EC 6.3.2.51). Catalysed by phosphopantothenate---cysteine ligase (ATP): ppcs (111969807).
3. (R)-4'-Phosphopantothenoyl-L-cysteine => Pantetheine 4'-phosphate. (R)-4'-Phosphopantothenoyl-L-cysteine <=> Pantetheine 4'-phosphate + CO2 (R03269, EC 4.1.1.36). Catalysed by phosphopantothenoylcysteine decarboxylase: ppcdc (112074653).
4. Pantetheine 4'-phosphate => Dephospho-CoA. ATP + Pantetheine 4'-phosphate <=> Diphosphate + Dephospho-CoA (R03035, EC 2.7.7.3). Catalysed by phosphopantetheine adenylyltransferase / dephospho-CoA kinase: coasy (111978503).
5. Dephospho-CoA => CoA. ATP + Dephospho-CoA <=> ADP + CoA (R00130, EC 2.7.1.24). Catalysed by dephospho-CoA kinase: dcakd (111978678); phosphopantetheine adenylyltransferase / dephospho-CoA kinase: coasy.

## Reaction sequence 8
1. GTP => (8S)-3',8-Cyclo-7,8-dihydroguanosine 5'-triphosphate. GTP + S-Adenosyl-L-methionine + Reduced acceptor <=> (8S)-3',8-Cyclo-7,8-dihydroguanosine 5'-triphosphate + 5'-Deoxyadenosine + L-Methionine + Acceptor (R09394, EC 4.1.99.22). Catalysed by GTP 3',8-cyclase / cyclic pyranopterin monophosphate synthase: mocs1 (111969162), 112080462.
2. (8S)-3',8-Cyclo-7,8-dihydroguanosine 5'-triphosphate => Precursor Z. (8S)-3',8-Cyclo-7,8-dihydroguanosine 5'-triphosphate + H2O <=> Precursor Z + Diphosphate (R11372, EC 4.6.1.17). Catalysed by GTP 3',8-cyclase / cyclic pyranopterin monophosphate synthase: mocs1, 112080462.
3. Precursor Z => Molybdopterin. Precursor Z + 2 Thiocarboxy-[sulfur-carrier protein] <=> Molybdopterin + 2 Sulfur-carrier protein (R09395, EC 2.8.1.12). Catalysed by molybdopterin synthase catalytic subunit: 111961286.
4. Molybdopterin => Adenylated molybdopterin. ATP + Molybdopterin <=> Diphosphate + Adenylated molybdopterin (R09726, EC 2.7.7.75). Catalysed by gephyrin: 111954124, 111963094, gphna (111968460), 111972875.
5. Adenylated molybdopterin => Molybdoenzyme molybdenum cofactor. Adenylated molybdopterin + Molybdate <=> Molybdoenzyme molybdenum cofactor + AMP + H2O (R09735, EC 2.10.1.1). Catalysed by gephyrin: 111954124, 111963094, gphna, 111972875.

## Reaction sequence 9
1. L-Glutamate => gamma-L-Glutamyl-L-cysteine. ATP + L-Glutamate + L-Cysteine <=> ADP + Orthophosphate + gamma-L-Glutamyl-L-cysteine (R00894, EC 6.3.2.2). Catalysed by glutamate---cysteine ligase catalytic subunit: gclc (111968105), 111978043; glutamate---cysteine ligase regulatory subunit: 111972193, 111975829.
2. gamma-L-Glutamyl-L-cysteine => Glutathione. ATP + gamma-L-Glutamyl-L-cysteine + Glycine <=> ADP + Orthophosphate + Glutathione (R00497, EC 6.3.2.3). Catalysed by glutathione synthase: gss (111966463).

## Reaction sequence 10 (genes listed for only part of it)
1. D-Glucose 1-phosphate => UDP-glucose. UTP + D-Glucose 1-phosphate <=> Diphosphate + UDP-glucose (R00289, EC 2.7.7.9). Catalysed by UTP--glucose-1-phosphate uridylyltransferase: 111959313, 111982239.
2. UDP-glucose => UDP-glucuronate. UDP-glucose + H2O + 2 NAD+ <=> UDP-glucuronate + 2 NADH + 2 H+ (R00286, EC 1.1.1.22). Catalysed by UDPglucose 6-dehydrogenase: 111950083, 111964298.
3. UDP-glucuronate => beta-D-Glucuronoside. UDP-glucuronate + ROH <=> UDP + beta-D-Glucuronoside (R01383, EC 2.4.1.17). Catalysed by glucuronosyltransferase: 111953811, 111955059, 111959582, ugt5g1 (111960251), 111961884, 111976621, 111980249, 112069004, 112070990, 112070991, 112072603.
4. beta-D-Glucuronoside => D-Glucuronate. H2O + beta-D-Glucuronoside <=> D-Glucuronate + Alcohol (R01478, EC 3.2.1.31). Catalysed by beta-glucuronidase: 111963499, 111981126.
5. D-Glucuronate => L-Gulonate. L-Gulonate + NADP+ <=> D-Glucuronate + NADPH + H+ (R01481, EC 1.1.1.2). Catalysed by alcohol dehydrogenase (NADP+): akr1a1a (111957378), 111971199, 111975629.
6. L-Gulonate => L-Gulono-1,4-lactone. L-Gulono-1,4-lactone + H2O <=> L-Gulonate (R02933, EC 3.1.1.17). Catalysed by gluconolactonase: rgn (111981036).
7. L-Gulono-1,4-lactone => Ascorbate. Reaction R03184 then R00647 or R10053. No gene is listed for this step.

## Reaction sequence 11
1. L-Glutamine => Carbamoyl phosphate. 2 ATP + L-Glutamine + HCO3- + H2O <=> 2 ADP + Orthophosphate + L-Glutamate + Carbamoyl phosphate (R00575, EC 6.3.5.5). Catalysed by carbamoyl-phosphate synthase / aspartate carbamoyltransferase / dihydroorotase: 111954105, cad (112068127).
2. Carbamoyl phosphate => N-Carbamoyl-L-aspartate. Carbamoyl phosphate + L-Aspartate <=> Orthophosphate + N-Carbamoyl-L-aspartate (R01397, EC 2.1.3.2). Catalysed by carbamoyl-phosphate synthase / aspartate carbamoyltransferase / dihydroorotase: 111954105, cad.
3. N-Carbamoyl-L-aspartate => (S)-Dihydroorotate. (S)-Dihydroorotate + H2O <=> N-Carbamoyl-L-aspartate (R01993, EC 3.5.2.3). Catalysed by carbamoyl-phosphate synthase / aspartate carbamoyltransferase / dihydroorotase: 111954105, cad.
4. (S)-Dihydroorotate => Orotate. (S)-Dihydroorotate + Quinone <=> Orotate + Hydroquinone (R01868, EC 1.3.5.2). Catalysed by dihydroorotate dehydrogenase: 111974311, 112080891.
5. Orotate + 5-Phospho-alpha-D-ribose 1-diphosphate => Orotidine 5'-phosphate. Orotidine 5'-phosphate + Diphosphate <=> Orotate + 5-Phospho-alpha-D-ribose 1-diphosphate (R01870, EC 2.4.2.10). Catalysed by uridine monophosphate synthetase: 111974101, 111974340.
6. Orotidine 5'-phosphate => UMP. Orotidine 5'-phosphate <=> UMP + CO2 (R00965, EC 4.1.1.23). Catalysed by uridine monophosphate synthetase: 111974101, 111974340.

## Reaction sequence 12 (genes listed for only part of it)
1. L-Glutamyl-tRNA(Glu) => (S)-4-Amino-5-oxopentanoate. Reaction R04109. No gene is listed for this step.
2. (S)-4-Amino-5-oxopentanoate => 5-Aminolevulinate. Reaction R02272. No gene is listed for this step.
3. 5-Aminolevulinate => Porphobilinogen. Reaction R00036 (111961630, 111964000), as in step 2 of reaction sequence 1.
4. Porphobilinogen => Hydroxymethylbilane. Reaction R00084 (111949643, hmbsa, hmbsb), as in step 3 of reaction sequence 1.
5. Hydroxymethylbilane => Uroporphyrinogen III. Reaction R03165 (uros), as in step 4 of reaction sequence 1.
6. Uroporphyrinogen III => Coproporphyrinogen III. Reaction R03197 (111957272, 111979710), as in step 5 of reaction sequence 1.
7. Coproporphyrinogen III => Coproporphyrin III. Coproporphyrinogen III + 3 Oxygen <=> Coproporphyrin III + 3 Hydrogen peroxide (R04178, EC 1.3.3.15). Catalysed by protoporphyrinogen/coproporphyrinogen III oxidase: 111964888, ppox.
8. Coproporphyrin III => Fe-coproporphyrin III. Fe-coproporphyrin III + 2 H+ <=> Coproporphyrin III + Fe2+ (R11329, EC 4.99.1.9). Catalysed by protoporphyrin/coproporphyrin ferrochelatase: fech.
9. Fe-coproporphyrin III => Heme. Reaction R11522. No gene is listed for this step.

## Reaction sequence 13 (genes listed for only part of it)
1. L-Aspartate => Iminoaspartate. L-Aspartate + NAD+ <=> Iminoaspartate + NADH + H+ (R07410, EC 1.4.1.21). Catalysed by aspartate dehydrogenase: aspdh (112078660). Alternatively: L-Aspartate + NADP+ <=> Iminoaspartate + NADPH + H+ (R07407, EC 1.4.1.21). Catalysed by aspartate dehydrogenase: aspdh.
2. Iminoaspartate => Quinolinate. Reaction R04292. No gene is listed for this step.
3. Quinolinate => Nicotinate D-ribonucleotide. Reaction R03348 (111961232, 112080741), as in step 7 of reaction sequence 2.
4. Nicotinate D-ribonucleotide => Deamino-NAD+. Reaction R03005 (111957091, nmnat1, 111979478, nmnat3), as in step 8 of reaction sequence 2.
5. Deamino-NAD+ => NAD+. Reaction R00257 (nadsyn1), as in step 9 of reaction sequence 2.

## Reaction sequence 14 (genes listed for only part of it)
1. Octanoyl-[acp] => [Glycine cleavage system H]-N6-octanoyl-L-lysine. Octanoyl-[acp] + Glycine cleavage system H <=> [Glycine cleavage system H]-N6-octanoyl-L-lysine + Acyl-carrier protein (R12428, EC 2.3.1.181). Catalysed by lipoyl(octanoyl) transferase 2: lipt2 (111949972).
2. [Glycine cleavage system H]-N6-octanoyl-L-lysine => Dihydrolipoylprotein. Reaction R12424. No gene is listed for this step.
3. Dihydrolipoylprotein => Enzyme N6-(dihydrolipoyl)lysine. Dihydrolipoylprotein + Lipoyl-carrier protein E2 <=> Glycine cleavage system H + Enzyme N6-(dihydrolipoyl)lysine (R12432, EC 2.3.1.204). Catalysed by lipoyltransferase 1: lipt1 (111953972).

## Further reactions
- L-Glutamate => L-Glutamyl-tRNA(Glu). tRNA(Glu) + L-Glutamate + ATP <=> L-Glutamyl-tRNA(Glu) + Diphosphate + AMP (R05578, EC 6.1.1.17). Catalysed by glutamyl-tRNA synthetase: ears2 (112078393), 112079573; bifunctional glutamyl/prolyl-tRNA synthetase: 111969182, 112080463.
- Malonyl-[acp] methyl ester => 3-Ketoglutaryl-[acp] methyl ester. Malonyl-[acp] methyl ester + Malonyl-[acyl-carrier protein] <=> 3-Ketoglutaryl-[acp] methyl ester + CO2 + Acyl-carrier protein (R10115, EC 2.3.1.179). Catalysed by 3-oxoacyl-[acyl-carrier-protein] synthase II: oxsm (111955214).
- Glutaryl-[acp] methyl ester => 3-Ketopimeloyl-[acp] methyl ester. Glutaryl-[acp] methyl ester + Malonyl-[acyl-carrier protein] <=> 3-Ketopimeloyl-[acp] methyl ester + CO2 + Acyl-carrier protein (R10119, EC 2.3.1.179). Catalysed by 3-oxoacyl-[acyl-carrier-protein] synthase II: oxsm.
- Riboflavin => FMN. ATP + Riboflavin <=> ADP + FMN (R00549, EC 2.7.1.26). Catalysed by riboflavin kinase: 111957436, rfk (111973947).
- FMN => FAD. ATP + FMN <=> Diphosphate + FAD (R00161, EC 2.7.7.2). Catalysed by FAD synthetase: flad1 (111958922), 112079753.
- 5-Methoxy-2-methyl-3-(all-trans-polyprenyl)benzene-1,4-diol => 3-Demethylubiquinol. 5-Methoxy-2-methyl-3-(all-trans-polyprenyl)benzene-1,4-diol + Reduced acceptor + Oxygen <=> 3-Demethylubiquinol + Acceptor + H2O (R12067, EC 1.14.99.60). Catalysed by 3-demethoxyubiquinol 3-hydroxylase: coq7.
- Cob(II)yrinate a,c diamide => Adenosyl cobyrinate a,c diamide. 2 ATP + 2 Cob(II)yrinate a,c diamide + [Reduced NADPH---hemoprotein reductase] <=> 2 Triphosphate + 2 Adenosyl cobyrinate a,c diamide + [Oxidized NADPH---hemoprotein reductase] (R12184, EC 2.5.1.17). Catalysed by cob(I)alamin adenosyltransferase: mmab (111957630).
- D-Fructose 6-phosphate => D-Mannose 6-phosphate. D-Mannose 6-phosphate <=> D-Fructose 6-phosphate (R00772, EC 5.3.1.8). Catalysed by mannose-6-phosphate isomerase: mpi (111962090).
- D-Mannose 6-phosphate <=> D-Mannose 1-phosphate (R01818, EC 5.4.2.8). Catalysed by phosphomannomutase: 112069940, 112072166, 112078663.
- D-Mannose 1-phosphate => GDP-mannose. GTP + D-Mannose 1-phosphate <=> Diphosphate + GDP-mannose (R00885, EC 2.7.7.13). Catalysed by mannose-1-phosphate guanylyltransferase: 111974052, 111974282, gmppb (112070931).
- Dihydropteroate => Dihydrofolate. ATP + Dihydropteroate + L-Glutamate <=> ADP + Orthophosphate + Dihydrofolate (R02237, EC 6.3.2.17). Catalysed by folylpolyglutamate synthase: 111974859, 112080621.
- Dihydrofolate <=> Tetrahydrofolate. Tetrahydrofolate + NAD+ <=> Dihydrofolate + NADH + H+ (R00936, EC 1.5.1.3). Catalysed by dihydrofolate reductase: zgc:153031 (111953026), 112068941, 112068944.
- Dihydrofolate <=> Tetrahydrofolate. Tetrahydrofolate + NADP+ <=> Dihydrofolate + NADPH + H+ (R00939, EC 1.5.1.3). Catalysed by dihydrofolate reductase: zgc:153031, 112068941, 112068944.
- 2-Oxo-3-hydroxy-4-phosphobutanoate <=> O-Phospho-4-hydroxy-L-threonine. O-Phospho-4-hydroxy-L-threonine + 2-Oxoglutarate <=> 2-Oxo-3-hydroxy-4-phosphobutanoate + L-Glutamate (R05085, EC 2.6.1.52). Catalysed by phosphoserine aminotransferase: psat1 (112071973).
- Pyridoxine phosphate => Pyridoxal phosphate. Pyridoxine phosphate + Oxygen <=> Hydrogen peroxide + Pyridoxal phosphate (R00278, EC 1.4.3.5). Catalysed by pyridoxamine 5'-phosphate oxidase: 111967668, pnpo (111978030).
- Thiamin monophosphate => Thiamine. Thiamin monophosphate + H2O <=> Thiamine + Orthophosphate (R02135, EC 3.1.3.1). Catalysed by alkaline phosphatase: alpi.1 (111952194), alpi.2 (111952658), 111967774, alpl (111969985), alp3 (111982723).
- Thiamine => Thiamin diphosphate. ATP + Thiamine <=> AMP + Thiamin diphosphate (R00619, EC 2.7.6.2). Catalysed by thiamine pyrophosphokinase: tpk1 (111973540), 112080810.
- L-Valine <=> 3-Methyl-2-oxobutanoic acid. L-Valine + 2-Oxoglutarate <=> 3-Methyl-2-oxobutanoic acid + L-Glutamate (R01214, EC 2.6.1.42). Catalysed by branched-chain amino acid aminotransferase: 111951300, bcat2 (111980715), 111980716, 111981083.
- 3-Aminopropanal => beta-Alanine. 3-Aminopropanal + NAD+ + H2O <=> beta-Alanine + NADH + H+ (R00904, EC 1.2.1.3). Catalysed by aldehyde dehydrogenase (NAD+): 111950330, 111964887, 111967313, aldh16a1 (111980446), 112074184, 112074291.
- Octanoyl-[acp] => [Lipoyl-carrier protein E2]-N6-octanoyl-L-lysine. Octanoyl-[acp] + Lipoyl-carrier protein E2 <=> [Lipoyl-carrier protein E2]-N6-octanoyl-L-lysine + Acyl-carrier protein (R12427, EC 2.3.1.181). Catalysed by lipoyltransferase 1: lipt1.
- 7,8-Dihydroneopterin 3'-triphosphate => 7,8-Dihydroneopterin. 7,8-Dihydroneopterin 3'-triphosphate + 3 H2O <=> 7,8-Dihydroneopterin + 3 Orthophosphate (R04620, EC 3.1.3.1). Catalysed by alkaline phosphatase: alpi.1, alpi.2, 111967774, alpl, alp3.
- Phylloquinol => Vitamin K1 epoxide. Gla protein + Vitamin K1 epoxide + H2O <=> Gla protein precursor + Phylloquinol + CO2 + Oxygen (R05144, EC 4.1.1.90). Catalysed by vitamin K-dependent gamma-carboxylase: ggcx (111964110).
- Vitamin K1 epoxide => Phylloquinone. Phylloquinone + Oxidized dithiothreitol + H2O <=> Vitamin K1 epoxide + Dithiothreitol (R03511, EC 1.17.4.4). Catalysed by vitamin-K-epoxide reductase (warfarin-sensitive): vkorc1 (111951604), 111963498, 111980926.
- Phylloquinone => Phylloquinol. Phylloquinone + NADH + H+ <=> Phylloquinol + NAD+ (R03816, EC 1.6.5.2). Catalysed by NAD(P)H dehydrogenase (quinone): 111959830, 112079304.
- Heme => Heme O. Heme + H2O + trans,trans-Farnesyl diphosphate <=> Heme O + Diphosphate (R07411, EC 2.5.1.141). Catalysed by heme o synthase: cox10 (111967975).
- Heme O => Heme A. Heme O + H2O + 2 Acceptor <=> Heme A + 2 Reduced acceptor (R07412, EC 1.17.99.9). Catalysed by heme a synthase: cox15 (111977809).
- GTP => 7,8-Dihydroneopterin 3'-triphosphate. GTP + H2O <=> 7,8-Dihydroneopterin 3'-triphosphate + Formate (R00424, EC 3.5.4.16). Catalysed by GTP cyclohydrolase IA: gch2 (111967794), gch1 (111968403), 112068203, 112080759.
- 7,8-Dihydroneopterin 3'-triphosphate => 6-Pyruvoyltetrahydropterin. 7,8-Dihydroneopterin 3'-triphosphate <=> 6-Pyruvoyltetrahydropterin + Triphosphate (R04286, EC 4.2.3.12). Catalysed by 6-pyruvoyltetrahydropterin/6-carboxytetrahydropterin synthase: pts (111967863).
- 6-Pyruvoyltetrahydropterin => Tetrahydrobiopterin. Tetrahydrobiopterin + 2 NADP+ <=> 6-Pyruvoyltetrahydropterin + 2 NADPH + 2 H+ (R08208, EC 1.1.1.153). Catalysed by sepiapterin reductase: spr (111964058).
- Menaquinol => 2,3-Epoxymenaquinone. 2,3-Epoxymenaquinone + Gla protein + H2O <=> Menaquinol + Gla protein precursor + CO2 + Oxygen (R09991, EC 4.1.1.90). Catalysed by vitamin K-dependent gamma-carboxylase: ggcx.
- 2,3-Epoxymenaquinone => Menaquinone. 2,3-Epoxymenaquinone + Dithiothreitol <=> Menaquinone + Oxidized dithiothreitol + H2O (R09992, EC 1.17.4.4). Catalysed by vitamin-K-epoxide reductase (warfarin-sensitive): vkorc1, 111963498, 111980926.
- Menaquinone => Menaquinol. Menaquinone + H+ + NADH <=> Menaquinol + NAD+ (R02964, EC 1.6.5.2). Catalysed by NAD(P)H dehydrogenase (quinone): 111959830, 112079304.
- NAD+ => NADP+. ATP + NAD+ <=> ADP + NADP+ (R00104, EC 2.7.1.23). Catalysed by NAD+ kinase: nadkb (111956271), nadk2 (111961422), 111966548, nadka (111976545).
- Dihydrofolate <=> Folate. Dihydrofolate + NAD+ <=> Folate + NADH + H+ (R02235, EC 1.5.1.3). Catalysed by dihydrofolate reductase: zgc:153031, 112068941, 112068944.
- Folate => Tetrahydrofolate. Tetrahydrofolate + 2 NAD+ <=> Folate + 2 NADH + 2 H+ (R00937, EC 1.5.1.3). Catalysed by dihydrofolate reductase: zgc:153031, 112068941, 112068944.
- Tetrahydrofolate <=> THF-L-glutamate. ATP + Tetrahydrofolate + L-Glutamate <=> ADP + Orthophosphate + THF-L-glutamate (R00942, EC 6.3.2.17). Catalysed by folylpolyglutamate synthase: 111974859, 112080621.
- Folate => Tetrahydrofolate. Tetrahydrofolate + 2 NADP+ <=> Folate + 2 NADPH + 2 H+ (R00940, EC 1.5.1.3). Catalysed by dihydrofolate reductase: zgc:153031, 112068941, 112068944.
- Dihydrofolate <=> Folate. Dihydrofolate + NADP+ <=> Folate + NADPH + H+ (R02236, EC 1.5.1.3). Catalysed by dihydrofolate reductase: zgc:153031, 112068941, 112068944.
- Enzyme N6-(dihydrolipoyl)lysine <=> Enzyme N6-(lipoyl)lysine. Enzyme N6-(dihydrolipoyl)lysine + NAD+ <=> Enzyme N6-(lipoyl)lysine + NADH + H+ (R07618, EC 1.8.1.4). Catalysed by dihydrolipoyl dehydrogenase: 111962178, 111971987.
- beta-Carotene => Retinal. beta-Carotene + Oxygen <=> 2 Retinal (R00032, EC 1.13.11.63). Catalysed by beta-carotene 15,15'-dioxygenase: 111969357, 111969360, 112068646.
- Pyridoxal <=> Pyridoxal phosphate. Pyridoxal phosphate + H2O <=> Pyridoxal + Orthophosphate (R00173, EC 3.1.3.74). Catalysed by pyridoxal phosphatase: 111957714, pdxp (111961217); pyridoxal phosphate phosphatase PHOSPHO2: phospho2 (112078560).
- Pyridoxal <=> Pyridoxal phosphate. ATP + Pyridoxal <=> ADP + Pyridoxal phosphate (R00174, EC 2.7.1.35). Catalysed by pyridoxine kinase: 111953165, 111959765, 111971004, pdxka (111975992).
- L-Methionine => S-Adenosyl-L-methionine. Orthophosphate + Diphosphate + S-Adenosyl-L-methionine <=> ATP + L-Methionine + H2O (R00177, EC 2.5.1.6). Catalysed by S-adenosylmethionine synthetase: mat2b (111950779), 111952013, 111957621, 111961505, mat2aa (111964114), 111974713, 111978649, mat2al (111980661).
- Nicotinate => Nicotinate D-ribonucleotide. Nicotinate D-ribonucleotide + Diphosphate + ADP + Orthophosphate <=> Nicotinate + 5-Phospho-alpha-D-ribose 1-diphosphate + ATP + H2O + H+ (R01724, EC 6.3.4.21). Catalysed by nicotinate phosphoribosyltransferase: naprt (111975704).
- Cob(I)alamin => Cobamide coenzyme. ATP + Cob(I)alamin <=> Triphosphate + Cobamide coenzyme (R01492, EC 2.5.1.17). Catalysed by cob(I)alamin adenosyltransferase: mmab.
- Pyridoxine <=> Pyridoxine phosphate. ATP + Pyridoxine <=> ADP + Pyridoxine phosphate (R01909, EC 2.7.1.35). Catalysed by pyridoxine kinase: 111953165, 111959765, 111971004, pdxka.
- Pyridoxine <=> Pyridoxine phosphate. Pyridoxine + Orthophosphate <=> Pyridoxine phosphate + H2O (R01911, EC 3.1.3.74). Catalysed by pyridoxal phosphatase: 111957714, pdxp; pyridoxal phosphate phosphatase PHOSPHO2: phospho2.
- Retinol <=> Retinal. Retinol + NAD+ <=> Retinal + NADH + H+ (R02124, EC 1.1.1.105). Catalysed by all-trans-retinol dehydrogenase (NAD+): sdr16c5b (111953449), si:dkey-221h15.4 (111954526), 111957130, 111979024.
- 3-(4-Hydroxyphenyl)pyruvate => Homogentisate. 3-(4-Hydroxyphenyl)pyruvate + Oxygen <=> Homogentisate + CO2 (R02521, EC 1.13.11.27). Catalysed by 4-hydroxyphenylpyruvate dioxygenase: 111958180, 111975195, hpda (112073593).
- L-Cysteine => [Enzyme]-S-sulfanylcysteine. [Enzyme]-cysteine + L-Cysteine <=> [Enzyme]-S-sulfanylcysteine + L-Alanine (R07460, EC 2.8.1.7). Catalysed by cysteine desulfurase: nfs1 (111969637).
- Retinol <=> Retinal. Retinol + NADP+ <=> Retinal + NADPH + H+ (R08379, EC 1.1.1.300). Catalysed by short-chain dehydrogenase/reductase 3: 111966310, dhrs3b (111967734), 111969990, 111977048; retinol dehydrogenase 12: rdh12l (111953807), 111955872, 111957126, 111973590, zgc:112332 (111973591), 112071886, rdh12 (112073991), 112078006; retinol dehydrogenase 13: rdh13 (111978483).
- 7,8-Dihydrobiopterin => Tetrahydrobiopterin. Tetrahydrobiopterin + NADP+ <=> 7,8-Dihydrobiopterin + NADPH + H+ (R11765, EC 1.5.1.3). Catalysed by dihydrofolate reductase: zgc:153031, 112068941, 112068944.
- THF-polyglutamate <=> THF-polyglutamate. ATP + THF-polyglutamate(n) + L-Glutamate <=> ADP + Orthophosphate + THF-polyglutamate(n+1) (R04241, EC 6.3.2.17). Catalysed by folylpolyglutamate synthase: 111974859, 112080621.
- THF-polyglutamate => Tetrahydrofolate. THF-polyglutamate + (n-1) H2O <=> Tetrahydrofolate + (n-1) L-Glutamate (R04242, EC 3.4.19.9). Catalysed by gamma-glutamyl hydrolase: 111953407, gghl (111957406), 111973442, zgc:171566 (112074482).

The pathway described above: Biosynthesis of cofactors - Salvelinus sp. IW2-2015 (Arctic char)
KEGG pathway salp01240
Class: Pathway map

## Modules complete in this genome
- Ubiquinone biosynthesis, eukaryotes, 4-hydroxybenzoate + polyprenyl-PP => ubiquinone (M00128)
- Adenine ribonucleotide biosynthesis, IMP => ADP,ATP (M00049)
- Pyrimidine ribonucleotide biosynthesis, UMP => UDP/UTP,CDP/CTP (M00052)
- C1-unit interconversion, eukaryotes (M00141)
- Glutathione biosynthesis, glutamate => glutathione (M00118)
- Coenzyme A biosynthesis, pantothenate => CoA (M00120)
- Heme biosynthesis, animals and fungi, glycine => heme (M00868)
- Tetrahydrobiopterin biosynthesis, GTP => BH4 (M00842)
- Molybdenum cofactor biosynthesis, GTP => molybdenum cofactor (M00880)
- NAD biosynthesis, tryptophan => quinolinate => NAD (M00912)
